Murein Recycling in an organism or community that the file does not name
Subsystem of Halomonas_M9 (EnuhBlaise/Halomonas-elongata-Genome-Scale-Model), a genome-scale metabolic model of an organism or community that the file does not name. It holds 31 reactions and 23 genes.
The model file names no subsystems; reactions are grouped by the subsystem or pathway that their identifiers have in BiGG, VMH, KEGG or MetaCyc, so a group may be only a fragment of its pathway.

- D-Alanyl-D-alanine + H2O → 2 D-Alanine in the cytosol. D-alanine-D-alanine dipeptidase (EC 3.4.13.22), encoded by fig_6666666_879901_peg_3091.
- L-alanine-D-glutamate ⇌ L-alanine-L-glutamate in the cytosol. L-alanyl-gamma-glutamate epimerase (EC 5.1.1.20), no gene assigned.
- L-alanine-L-glutamate + H2O → L-Alanine + L-Glutamate in the cytosol. L-alanyl-gamma-L-glutamate peptidase (EC 3.4.13.18), encoded by fig_6666666_879901_peg_3317.
- H2O + Two disacharide linked murein units, pentapeptide crosslinked tetrapeptide (A2pm->D-ala) (middle of chain) → Two linked disacharide pentapeptide and tetrapeptide murein units (uncrosslinked, middle of chain) in the periplasm. Murein D,D-endopeptidase (murein5px4p) (periplasm), encoded by fig_6666666_879901_peg_3298.
- H2O + Three disacharide linked murein units (tetrapeptide crosslinked tetrapeptide (A2pm->D-ala) & tetrapeptide corsslinked tetrapeptide (A2pm->D-ala)) (middle of chain) → Three disacharide linked murein units (tetrapeptide crosslinked tetrapeptide (A2pm->D-ala), one uncrosslinked tetrapaptide) (middle of chain) in the periplasm. Murein D,D-endopeptidase (murein4px4px4p) (periplasm), encoded by fig_6666666_879901_peg_3298.
- Three disacharide linked murein units (tetrapeptide crosslinked tetrapeptide (A2pm->D-ala), one uncrosslinked tetrapaptide) (middle of chain) → N-Acetyl-D-glucosamine(anhydrous)N-Acetylmuramyl-tetrapeptide + Two disacharide linked murein units, tetrapeptide corsslinked tetrapeptide (A2pm->D-ala) (middle of chain) in the periplasm. Murein lytic transglycosylase (murein4px4p4p) (periplasm), encoded by fig_6666666_879901_peg_131 or fig_6666666_879901_peg_2526 or fig_6666666_879901_peg_262 or fig_6666666_879901_peg_3883 or fig_6666666_879901_peg_467.
- N-Acetyl-D-glucosamine(anhydrous)N-Acetylmuramyl-tetrapeptide + H2O → L-alanine-D-glutamate-meso-2,6-diaminoheptanedioate-D-alanine + N-Acetyl-D-glucosamine(anhydrous)N-Acetylmuramic acid in the periplasm. N-Acetyl-D-glucosamine(anhydrous)N-Acetylmuramyl-tetrapeptide amidase (periplasm), encoded by fig_6666666_879901_peg_1999.
- ATP [cytosol] + H2O [cytosol] + L-alanine-D-glutamate-meso-2,6-diaminoheptanedioate-D-alanine [periplasm] → L-alanine-D-glutamate-meso-2,6-diaminoheptanedioate-D-alanine [cytosol] + ADP [cytosol] + H+ [cytosol] + Phosphate [cytosol]. Tetrapeptide (LalaDgluMdapDala) transport via ABC system (periplasm), encoded by (fig_6666666_879901_peg_193 and fig_6666666_879901_peg_2265 and fig_6666666_879901_peg_2266) or (fig_6666666_879901_peg_193 and fig_6666666_879901_peg_2265 and fig_6666666_879901_peg_2266 and fig_6666666_879901_peg_2268).
- L-alanine-D-glutamate-meso-2,6-diaminoheptanedioate-D-alanine + ATP + UDP-N-acetylmuramate → ADP + H+ + Phosphate + UDP-N-acetylmuramoyl-L-alanyl-D-gamma-glutamyl-meso-2,6-diaminopimelate-D-alanine in the cytosol. UDP-N-acetylmuramate:L-alanyl-gamma-D-glutamyl-meso-diaminopimelate-D-alanine ligase, encoded by fig_6666666_879901_peg_2341.
- H2O + UDP-N-acetylmuramoyl-L-alanyl-D-gamma-glutamyl-meso-2,6-diaminopimelate-D-alanine → D-Alanine + UDP-N-acetylmuramoyl-L-alanyl-D-gamma-glutamyl-meso-2,6-diaminopimelate in the cytosol. UDP-N-acetylmuramoyl-L-alanyl-D-gamma-glutamyl-meso-2,6-diaminopimelate-D-alanine L,D-carboxypeptidase, no gene assigned.
- N-Acetyl-D-glucosamine(anhydrous)N-Acetylmuramic acid [periplasm] + H+ [periplasm] → N-Acetyl-D-glucosamine(anhydrous)N-Acetylmuramic acid [cytosol] + H+ [cytosol]. GlcNAc-anhMurNAc transport in via proton symport (periplasm), encoded by fig_6666666_879901_peg_1665.
- N-Acetyl-D-glucosamine(anhydrous)N-Acetylmuramic acid + H2O → N-Acetyl-D-glucosamine + 1,6-anhydrous-N-Acetylmuramate in the cytosol. N-Acetyl-D-glucosamine(anhydrous)N-Acetylmuramyl beta -1,4-N-acetylglucosaminidase, encoded by fig_6666666_879901_peg_275.
- N-Acetyl-D-glucosamine + ATP → N-Acetyl-D-glucosamine 6-phosphate + ADP + H+ in the cytosol. N-acetylglucosamine kinase (EC 2.7.1.59), no gene assigned.
- 1,6-anhydrous-N-Acetylmuramate + ATP + H2O → N-acetylmuramate 6-phosphate + ADP + H+ in the cytosol. 1,6-anhydrous-N-Acetylmuramate kinase, encoded by fig_6666666_879901_peg_3183.
- N-Acetyl-D-glucosamine(anhydrous)N-Acetylmuramyl-tetrapeptide [periplasm] + H+ [periplasm] → N-Acetyl-D-glucosamine(anhydrous)N-Acetylmuramyl-tetrapeptide [cytosol] + H+ [cytosol]. GlcNAc-anhMurNAc tetrapeptide transport in via proton symport (periplasm), encoded by fig_6666666_879901_peg_1665.
- N-Acetyl-D-glucosamine(anhydrous)N-Acetylmuramyl-tetrapeptide + H2O → L-alanine-D-glutamate-meso-2,6-diaminoheptanedioate-D-alanine + N-Acetyl-D-glucosamine(anhydrous)N-Acetylmuramic acid in the cytosol. N-Acetyl-D-glucosamine(anhydrous)N-Acetylmuramyl-tetrapeptide amidase, encoded by fig_6666666_879901_peg_2772.
- N-Acetyl-D-glucosamine(anhydrous)N-Acetylmuramyl-tetrapeptide + H2O → N-Acetyl-D-glucosamine + 1,6-anhydrous-N-Acetylmuramyl-tetrapeptide in the cytosol. N-Acetyl-D-glucosamine(anhydrous)N-Acetylmuramyl-tetrapeptide beta -1,4-N-acetylglucosaminidase, encoded by fig_6666666_879901_peg_275.
- 1,6-anhydrous-N-Acetylmuramyl-tetrapeptide + H2O → L-alanine-D-glutamate-meso-2,6-diaminoheptanedioate-D-alanine + 1,6-anhydrous-N-Acetylmuramate in the cytosol. Anhydrous-N-Acetylmuramyl-tetrapeptide amidase, encoded by fig_6666666_879901_peg_2772.
- H2O + Two disacharide linked murein units, tetrapeptide corsslinked tetrapeptide (A2pm->D-ala) (middle of chain) → Two linked disacharide tetrapeptide murein units (uncrosslinked, middle of chain) in the periplasm. Murein D,D-endopeptidase (murein4px4p) (periplasm), encoded by fig_6666666_879901_peg_3298.
- Two linked disacharide tetrapeptide murein units (uncrosslinked, middle of chain) → 2 N-Acetyl-D-glucosamine(anhydrous)N-Acetylmuramyl-tetrapeptide in the periplasm. Murein lytic transglycosylase (murein4p4p) (periplasm), encoded by fig_6666666_879901_peg_131 or fig_6666666_879901_peg_2526 or fig_6666666_879901_peg_262 or fig_6666666_879901_peg_3883 or fig_6666666_879901_peg_467.
- H2O + Two disacharide linked murein units, tripeptide crosslinked tripeptide (A2pm->A2pm) (middle of chain) → Two linked disacharide tripeptide murein units (uncrosslinked, middle of chain) in the periplasm. Murein L,D-endopeptidase (murein3px3p) (periplasm), encoded by fig_6666666_879901_peg_1502 or fig_6666666_879901_peg_1970 or fig_6666666_879901_peg_2158 or fig_6666666_879901_peg_3246 or fig_6666666_879901_peg_741.
- Two linked disacharide tripeptide murein units (uncrosslinked, middle of chain) → 2 N-Acetyl-D-glucosamine(anhydrous)N-Acetylmuramyl-tripeptide in the periplasm. Murein lytic transglycosylase (murein3p3p) (periplasm), encoded by fig_6666666_879901_peg_131 or fig_6666666_879901_peg_2526 or fig_6666666_879901_peg_262 or fig_6666666_879901_peg_3883 or fig_6666666_879901_peg_467.
- N-Acetyl-D-glucosamine(anhydrous)N-Acetylmuramyl-tripeptide + H2O → L-alanine-D-glutamate-meso-2,6-diaminoheptanedioate + N-Acetyl-D-glucosamine(anhydrous)N-Acetylmuramic acid in the periplasm. N-Acetyl-D-glucosamine(anhydrous)N-Acetylmuramyl-tripeptide amidase (periplasm), encoded by fig_6666666_879901_peg_1999.
- ATP [cytosol] + H2O [cytosol] + L-alanine-D-glutamate-meso-2,6-diaminoheptanedioate [periplasm] → L-alanine-D-glutamate-meso-2,6-diaminoheptanedioate [cytosol] + ADP [cytosol] + H+ [cytosol] + Phosphate [cytosol]. Tripeptide (LalaDgluMdap) transport via ABC system (periplasm), encoded by (fig_6666666_879901_peg_193 and fig_6666666_879901_peg_2265 and fig_6666666_879901_peg_2266) or (fig_6666666_879901_peg_193 and fig_6666666_879901_peg_2265 and fig_6666666_879901_peg_2266 and fig_6666666_879901_peg_2268).
- L-alanine-D-glutamate-meso-2,6-diaminoheptanedioate + ATP + UDP-N-acetylmuramate → ADP + H+ + Phosphate + UDP-N-acetylmuramoyl-L-alanyl-D-gamma-glutamyl-meso-2,6-diaminopimelate in the cytosol. UDP-N-acetylmuramate:L-alanyl-gamma-D-glutamyl-meso-diaminopimelate ligase, encoded by fig_6666666_879901_peg_2341.
- N-Acetyl-D-glucosamine(anhydrous)N-Acetylmuramyl-tripeptide [periplasm] + H+ [periplasm] → N-Acetyl-D-glucosamine(anhydrous)N-Acetylmuramyl-tripeptide [cytosol] + H+ [cytosol]. GlcNAc-anhMurNAc tripeptide transport in via proton symport (periplasm), encoded by fig_6666666_879901_peg_1665.
- N-Acetyl-D-glucosamine(anhydrous)N-Acetylmuramyl-tripeptide + H2O → L-alanine-D-glutamate-meso-2,6-diaminoheptanedioate + N-Acetyl-D-glucosamine(anhydrous)N-Acetylmuramic acid in the cytosol. N-Acetyl-D-glucosamine(anhydrous)N-Acetylmuramyl-tripeptide amidase, encoded by fig_6666666_879901_peg_2772.
- N-Acetyl-D-glucosamine(anhydrous)N-Acetylmuramyl-tripeptide + H2O → N-Acetyl-D-glucosamine + 1,6-anhydrous-N-Acetylmuramyl-tripeptide in the cytosol. N-Acetyl-D-glucosamine(anhydrous)N-Acetylmuramyl-tripeptide beta -1,4-N-acetylglucosaminidase, encoded by fig_6666666_879901_peg_275.
- 1,6-anhydrous-N-Acetylmuramyl-tripeptide + H2O → L-alanine-D-glutamate-meso-2,6-diaminoheptanedioate + 1,6-anhydrous-N-Acetylmuramate in the cytosol. Anhydrous-N-Acetylmuramyl-tripeptide amidase, encoded by fig_6666666_879901_peg_2772.
- H2O + Two disacharide linked murein units, pentapeptide corsslinked tripeptide (A2pm->A2pm) (middle of chain) → Two linked disacharide pentapeptide and tripeptide murein units (uncrosslinked, middle of chain) in the periplasm. Murein L,D-endopeptidase (murein5px3p) (periplasm), encoded by fig_6666666_879901_peg_1502 or fig_6666666_879901_peg_1970 or fig_6666666_879901_peg_2158 or fig_6666666_879901_peg_3246 or fig_6666666_879901_peg_741.
- Two linked disacharide tetrapeptide and tripeptide murein units (uncrosslinked, middle of chain) → N-Acetyl-D-glucosamine(anhydrous)N-Acetylmuramyl-tripeptide + N-Acetyl-D-glucosamine(anhydrous)N-Acetylmuramyl-tetrapeptide in the periplasm. Murein lytic transglycosylase (murein4p3p) (periplasm), encoded by fig_6666666_879901_peg_131 or fig_6666666_879901_peg_2526 or fig_6666666_879901_peg_262 or fig_6666666_879901_peg_3883 or fig_6666666_879901_peg_467.

Genes: fig_6666666_879901_peg_193, fig_6666666_879901_peg_2265, fig_6666666_879901_peg_2266, fig_6666666_879901_peg_2268, fig_6666666_879901_peg_2772, fig_6666666_879901_peg_1999, fig_6666666_879901_peg_275, fig_6666666_879901_peg_1665, fig_6666666_879901_peg_3091, fig_6666666_879901_peg_3183, fig_6666666_879901_peg_3317, fig_6666666_879901_peg_3298, fig_6666666_879901_peg_1502, fig_6666666_879901_peg_1970, fig_6666666_879901_peg_2158, fig_6666666_879901_peg_3246, fig_6666666_879901_peg_741, fig_6666666_879901_peg_131, fig_6666666_879901_peg_2526, fig_6666666_879901_peg_262, fig_6666666_879901_peg_3883, fig_6666666_879901_peg_467, fig_6666666_879901_peg_2341